De Novo Triacylglycerol Biosynthesis TG(22:0/20:0/i-20:0) (SMP0036203, PW037105)

Organism: Homo sapiens
Category: Metabolite Pathway / Metabolic

Description:
A triglyceride (TG, triacylglycerol, TAG, or triacylglyceride) is an ester derived from glycerol and three fatty acids. Triglycerides are the main constituents of body fat in humans and other animals, as well as vegetable fat. They are also present in the blood to enable the bidirectional transference of adipose fat and blood glucose from the liver, and are a major component of human skin oils. (Wikipedia) De novo biosynthesis of triglycerides is also known as the phosphatidic acid pathway, and it is mainly associated with the liver and adipose tissue. All membrane-localized enzymes are coloured dark green in the image. First, dihydroxyacetone phosphate (or glycerone phosphate) from glycolysis is used by the cytosolic enzyme glycerol-3-phosphate dehydrogenase [NAD(+)] to synthesize sn-glycerol 3-phosphate. Second, the mitochondrial outer membrane enzyme glycerol-3-phosphate acyltransferase esterifies an acyl-group to the sn-1 position of sn-glycerol 3-phosphate to form 1-acyl-sn-glycerol 3-phosphate (lysophosphatidic acid or LPA). The next three steps are localized to the endoplasmic reticulum membrane. The enzyme 1-acyl-sn-glycerol-3-phosphate acyltransferase converts LPA into phosphatidic acid (1,2-diacyl-sn-glycerol 3-phosphate) by esterifying an acyl-group to the sn-2 position of the glycerol backbone. Next, magnesium-dependent phosphatidate phosphatase catalyzes the conversion of phosphatidic acid into diacylglycerol. Last, the enzyme diacylglycerol O-acyltransferase synthesizes triacylglycerol from diacylglycerol and a fatty acyl-CoA.

Proteins:
Glycerol-3-phosphate acyltransferase 1, mitochondrial (GPAM, Q9HCL2); Glycerol-3-phosphate dehydrogenase [NAD(+)], cytoplasmic (GPD1, P21695); 1-acyl-sn-glycerol-3-phosphate acyltransferase alpha (AGPAT1, Q99943); Diacylglycerol O-acyltransferase 1 (DGAT1, O75907); Phosphatidate phosphatase LPIN1 (LPIN1, Q14693)

Metabolites:
Coenzyme A; DG(22:0/20:0/0:0); Dihydroxyacetone phosphate; Docosanoyl-CoA; Eicosanoyl-CoA; Glycerol 3-phosphate; Hydrogen Ion; Isoeicosanoyl-CoA; LPA(22:0/0:0); NAD; NADH; PA(22:0/20:0); Phosphate; TG(22:0/20:0/i-20:0); Water

Steps:
1. NADH + Dihydroxyacetone phosphate + Hydrogen Ion => NAD + Glycerol 3-phosphate; catalysed by Glycerol-3-phosphate dehydrogenase [NAD(+)], cytoplasmic (GPD1)
2. Docosanoyl-CoA + Glycerol 3-phosphate => Coenzyme A + LPA(22:0/0:0); catalysed by Glycerol-3-phosphate acyltransferase 1, mitochondrial (GPAM)
3. Eicosanoyl-CoA + LPA(22:0/0:0) => Coenzyme A + PA(22:0/20:0); catalysed by 1-acyl-sn-glycerol-3-phosphate acyltransferase alpha (AGPAT1)
4. Water + PA(22:0/20:0) => DG(22:0/20:0/0:0) + Phosphate; catalysed by Phosphatidate phosphatase LPIN1 (LPIN1)
5. DG(22:0/20:0/0:0) + Isoeicosanoyl-CoA => Coenzyme A + TG(22:0/20:0/i-20:0); catalysed by Diacylglycerol O-acyltransferase 1 (DGAT1)

Linked pathways:
Glycolysis via Dihydroxyacetone phosphate

References:
PMID 18238778, PMID 21873652, PMID 16214399, PMID 8944226, PMID 24549054, PMID 7772607, PMID 14702039, PMID 17974005